One subsystem of Brevundimonas-naejangsanensis (paromita98/RECONSTRUCTION-OF-GENOME-SCALE-METABOLIC-MODEL), a genome-scale metabolic model of Brevundimonas naejangsanensis: 13 reactions.

reaction | equation | compartment | EC | gene rule | PMID
Adenosine aminohydrolase | H2O + H+ + Adenosine → NH3 + Inosine | cytosol | 3.5.4.4 | - | -
inosine:phosphate alpha-D-ribosyltransferase | Phosphate + Inosine ⇌ Ribose 1-phosphate + HYXN | cytosol | 2.4.2.1 | - | -
Deoxyinosine:orthophosphate ribosyltransferase | Phosphate + Deoxyinosine ⇌ HYXN + deoxyribose-1-phosphate | cytosol | 2.4.2.1 | - | -
Deoxyguanosine:orthophosphate ribosyltransferase | Phosphate + Deoxyguanosine ⇌ Guanine + deoxyribose-1-phosphate | cytosol | 2.4.2.1 | - | -
guanosine:phosphate alpha-D-ribosyltransferase | Phosphate + Guanosine ⇌ Ribose 1-phosphate + Guanine | cytosol | 2.4.2.1 | - | -
Adenosine:phosphate alpha-D-ribosyltransferase | Phosphate + Adenosine ⇌ Adenine + Ribose 1-phosphate | cytosol | 2.4.2.1 | - | -
Deoxyadenosine:orthophosphate ribosyltransferase | Phosphate + Deoxyadenosine ⇌ Adenine + deoxyribose-1-phosphate | cytosol | 2.4.2.1 | - | -
deoxyuridine:orthophosphate 2-deoxy-D-ribosyltransferase | Phosphate + Deoxyuridine ⇌ Uracil + deoxyribose-1-phosphate | cytosol | 2.4.2.1 | - | -
purine-nucleoside:phosphate ribosyltransferase | Phosphate + Nebularine ⇌ Ribose 1-phosphate + Purine | cytosol | 2.4.2.1 | - | -
N-Ribosylnicotinamide:orthophosphate ribosyltransferase | Phosphate + N-Ribosylnicotinamide → H+ + Nicotinamide + Ribose 1-phosphate | cytosol | 2.4.2.1 | - | -
Nicotinate D-ribonucleoside:orthophosphate ribosyltransferase | Phosphate + Nicotinate D-ribonucleoside → H+ + Ribose 1-phosphate + Niacin | cytosol | 2.4.2.1 | - | -
Xanthosine:orthophosphate ribosyltransferase | Phosphate + Xanthosine → Ribose 1-phosphate + XAN | cytosol | 2.4.2.1 | - | -
Deoxyadenosine aminohydrolase | H2O + H+ + Deoxyadenosine → NH3 + Deoxyinosine | cytosol | 3.5.4.4 | - | -

Subsystem: purine deoxyribonucleosides degradation I